# Porphyrin metabolism - Bradyrhizobium sp. BWA-3-5
KEGG pathway brab00860
Organism: Bradyrhizobium sp. BWA-3-5 (Prokaryotes > Bacteria > Alphaproteobacteria > Bradyrhizobium)
The steps and any description are KEGG's general ones. This genome's genes are matched to them by orthology.
Only part of this genome's gene assignments is listed here.
Class: Metabolism > Metabolism of cofactors and vitamins

## Cobalamin biosynthesis, cobyrinate a,c-diamide => cobalamin (module M00122, complete in this genome)
Step 1: Cob(II)yrinate a,c diamide => Adenosyl cobyrinate a,c diamide. 2 ATP + 2 Cob(II)yrinate a,c diamide + [Reduced NADPH---hemoprotein reductase] <=> 2 Triphosphate + 2 Adenosyl cobyrinate a,c diamide + [Oxidized NADPH---hemoprotein reductase] (R12184, EC 2.5.1.17). Catalysed by cob(I)alamin adenosyltransferase: cobO (RX331_26620), cobO (RX331_27360), cobO (RX331_30240), cobO (RX331_38540).
Step 2: Adenosyl cobyrinate a,c diamide => Adenosyl cobyrinate hexaamide. Reaction R05225.
Step 3: Adenosyl cobyrinate hexaamide => Adenosyl cobinamide. ATP + Adenosyl cobyrinate hexaamide + (R)-1-Aminopropan-2-ol <=> ADP + Orthophosphate + Adenosyl cobinamide (R07302, EC 6.3.1.10). Catalysed by cobalamin biosynthesis protein CobC: cobD (RX331_26630), cobD (RX331_27370), cobD (RX331_30220), cobD (RX331_38550).
Step 4: Adenosyl cobinamide => Adenosyl cobinamide phosphate. Adenosyl cobinamide + ATP <=> Adenosyl cobinamide phosphate + ADP (R05221, EC 2.7.1.156). Catalysed by adenosylcobinamide kinase / adenosylcobinamide-phosphate guanylyltransferase: cobU (RX331_26640), cobU (RX331_27380), cobU (RX331_30255), cobU (RX331_38560). Alternatively: Adenosyl cobinamide + GTP <=> Adenosyl cobinamide phosphate + GDP (R06558, EC 2.7.1.156). Catalysed by adenosylcobinamide kinase / adenosylcobinamide-phosphate guanylyltransferase: cobU.
Alternative to steps 3-4: Adenosyl cobyrinate hexaamide => Adenosyl cobinamide phosphate. Adenosyl cobyrinate hexaamide + D-1-Aminopropan-2-ol O-phosphate + ATP <=> Adenosyl cobinamide phosphate + ADP + Orthophosphate (R06529, EC 6.3.1.10). Catalysed by cobalamin biosynthesis protein CobC: cobD.
Step 5: Adenosyl cobinamide phosphate => Adenosine-GDP-cobinamide. Adenosyl cobinamide phosphate + GTP <=> Adenosine-GDP-cobinamide + Diphosphate (R05222, EC 2.7.7.62). Catalysed by adenosylcobinamide kinase / adenosylcobinamide-phosphate guanylyltransferase: cobU.
Step 6: New starting compound: Dimethylbenzimidazole => N1-(5-Phospho-alpha-D-ribosyl)-5,6-dimethylbenzimidazole. Nicotinate D-ribonucleotide + Dimethylbenzimidazole <=> Nicotinate + N1-(5-Phospho-alpha-D-ribosyl)-5,6-dimethylbenzimidazole + H+ (R04148, EC 2.4.2.21). Catalysed by nicotinate-nucleotide--dimethylbenzimidazole phosphoribosyltransferase: cobT (RX331_26540), cobT (RX331_27280), cobT (RX331_30265), cobT (RX331_38460).
Step 7: N1-(5-Phospho-alpha-D-ribosyl)-5,6-dimethylbenzimidazole => alpha-Ribazole. Reaction R04594.
Step 8: Adenosine-GDP-cobinamide + alpha-Ribazole => Cobamide coenzyme. Cobamide coenzyme + GMP <=> Adenosine-GDP-cobinamide + alpha-Ribazole (R05223, EC 2.7.8.26). Catalysed by adenosylcobinamide-GDP ribazoletransferase: cobS (RX331_26645).

## Heme biosynthesis, plants and bacteria, glutamate => heme (module M00121, partly present)
Step 1: L-Glutamate => L-Glutamyl-tRNA(Glu). tRNA(Glu) + L-Glutamate + ATP <=> L-Glutamyl-tRNA(Glu) + Diphosphate + AMP (R05578, EC 6.1.1.17). Catalysed by glutamyl-tRNA synthetase: gltX (RX331_17905).
Step 2: L-Glutamyl-tRNA(Glu) => (S)-4-Amino-5-oxopentanoate. Reaction R04109.
Step 3: (S)-4-Amino-5-oxopentanoate => 5-Aminolevulinate. Reaction R02272.
Step 4: 5-Aminolevulinate => Porphobilinogen. 2 5-Aminolevulinate <=> Porphobilinogen + 2 H2O (R00036, EC 4.2.1.24). Catalysed by porphobilinogen synthase: hemB (RX331_17035).
Step 5: Porphobilinogen => Hydroxymethylbilane. 4 Porphobilinogen + H2O <=> Hydroxymethylbilane + 4 Ammonia (R00084, EC 2.5.1.61). Catalysed by hydroxymethylbilane synthase: hemC (RX331_30610).
Step 6: Hydroxymethylbilane => Uroporphyrinogen III. Reaction R03165.
Step 7: Uroporphyrinogen III => Coproporphyrinogen III. Uroporphyrinogen III <=> Coproporphyrinogen III + 4 CO2 (R03197, EC 4.1.1.37). Catalysed by uroporphyrinogen decarboxylase: hemE (RX331_07525).
Step 8: Coproporphyrinogen III => Protoporphyrinogen IX. Coproporphyrinogen III + Oxygen <=> Protoporphyrinogen IX + 2 CO2 + 2 H2O (R03220, EC 1.3.3.3). Catalysed by coproporphyrinogen III oxidase: hemF (RX331_31155). Alternatively: Coproporphyrinogen III + 2 S-Adenosyl-L-methionine <=> Protoporphyrinogen IX + 2 CO2 + 2 L-Methionine + 2 5'-Deoxyadenosine (R06895, EC 1.3.98.3). Catalysed by oxygen-independent coproporphyrinogen III oxidase: hemN (RX331_27545).
Step 9: Protoporphyrinogen IX => Protoporphyrin. Protoporphyrinogen IX + 3 Acceptor <=> Protoporphyrin + 3 Reduced acceptor (R12605, EC 1.3.99.-). Catalysed by protoporphyrinogen IX oxidase: hemJ (RX331_00995).
Step 10: Protoporphyrin => Heme. Protoporphyrin + Fe2+ <=> Heme + 2 H+ (R00310, EC 4.98.1.1). Catalysed by protoporphyrin/coproporphyrin ferrochelatase: hemH (RX331_05435).

## Cobalamin biosynthesis, aerobic, uroporphyrinogen III => precorrin 2 => cobyrinate a,c-diamide (module M00925, partly present)
Step 1: Uroporphyrinogen III => Precorrin 2. 2 S-Adenosyl-L-methionine + Uroporphyrinogen III <=> 2 S-Adenosyl-L-homocysteine + Precorrin 2 (R03194, EC 2.1.1.107). Catalysed by uroporphyrin-III C-methyltransferase / precorrin-2 dehydrogenase / sirohydrochlorin ferrochelatase: cysG (RX331_34955).
Step 2: Precorrin 2 => Precorrin 3A. S-Adenosyl-L-methionine + Precorrin 2 <=> S-Adenosyl-L-homocysteine + Precorrin 3A + H+ (R03948, EC 2.1.1.130). Catalysed by precorrin-2/cobalt-factor-2 C20-methyltransferase: RX331_26590, RX331_27330, RX331_38510.
Step 3: Precorrin 3A => Precorrin 3B. Precorrin 3A + Oxygen + NADH + H+ <=> Precorrin 3B + NAD+ + H2O (R05217, EC 1.14.13.83). Catalysed by precorrin-3B synthase: cobG (RX331_26600), cobG (RX331_27340), cobG (RX331_38520).
Step 4: Precorrin 3B => Precorrin 4. S-Adenosyl-L-methionine + Precorrin 3B <=> S-Adenosyl-L-homocysteine + Precorrin 4 (R05180, EC 2.1.1.131). Catalysed by precorrin-3B C17-methyltransferase / cobalt-factor III methyltransferase: cobJ (RX331_26585), cobJ (RX331_27325), cobJ (RX331_38505).
Step 5: Precorrin 4 => Precorrin 5. S-Adenosyl-L-methionine + Precorrin 4 <=> S-Adenosyl-L-homocysteine + Precorrin 5 (R05181, EC 2.1.1.133). Catalysed by precorrin-4/cobalt-precorrin-4 C11-methyltransferase: cobM (RX331_26565), cobM (RX331_27305), cobM (RX331_38485).
Step 6: Precorrin 5 => Precorrin 6X. Precorrin 6X + Acetate + S-Adenosyl-L-homocysteine <=> Precorrin 5 + S-Adenosyl-L-methionine + H2O (R05219, EC 2.1.1.152). Catalysed by precorrin-6A synthase: cobF (RX331_26545), cobF (RX331_27285), cobF (RX331_38465).
Step 7: Precorrin 6X => Precorrin 6Y. Reaction R05150.
Step 8: Precorrin 6Y => Precorrin 8X. 2 S-Adenosyl-L-methionine + Precorrin 6Y <=> 2 S-Adenosyl-L-homocysteine + Precorrin 8X + CO2 (R05149, EC 2.1.1.132). Catalysed by precorrin-6B C5,15-methyltransferase / cobalt-precorrin-6B C5,C15-methyltransferase: cbiE (RX331_26575), cbiE (RX331_27315), cbiE (RX331_38495).
Step 9: Precorrin 8X => Hydrogenobyrinate. Reaction R05177.
Step 10: Hydrogenobyrinate => Hydrogenobyrinate a,c diamide. Reaction R05224.
Step 11: Hydrogenobyrinate a,c diamide => Cob(II)yrinate a,c diamide. Hydrogenobyrinate a,c diamide + Cobalt ion + ATP + H2O <=> Cob(II)yrinate a,c diamide + Orthophosphate + ADP + H+ (R05227, EC 6.6.1.2). Catalysed by cobaltochelatase CobT: cobT (RX331_36995).

## Siroheme biosynthesis, glutamyl-tRNA => siroheme (module M00846, partly present)
Step 1: L-Glutamyl-tRNA(Glu) => (S)-4-Amino-5-oxopentanoate. Reaction R04109.
Step 2: (S)-4-Amino-5-oxopentanoate => 5-Aminolevulinate. Reaction R02272.
Step 3: 5-Aminolevulinate => Porphobilinogen. Reaction R00036 (hemB), as in step 4 of module M00121.
Step 4: Porphobilinogen => Hydroxymethylbilane. Reaction R00084 (hemC), as in step 5 of module M00121.
Step 5: Hydroxymethylbilane => Uroporphyrinogen III. Reaction R03165.
Step 6: Uroporphyrinogen III => Precorrin 2. Reaction R03194 (cysG), as in step 1 of module M00925.
Step 7: Precorrin 2 => Sirohydrochlorin. Precorrin 2 + NAD+ <=> Sirohydrochlorin + NADH + H+ (R03947, EC 1.3.1.76). Catalysed by uroporphyrin-III C-methyltransferase / precorrin-2 dehydrogenase / sirohydrochlorin ferrochelatase: cysG.
Step 8: Sirohydrochlorin => Siroheme. Siroheme + 2 H+ <=> Fe2+ + Sirohydrochlorin (R02864, EC 4.99.1.4). Catalysed by uroporphyrin-III C-methyltransferase / precorrin-2 dehydrogenase / sirohydrochlorin ferrochelatase: cysG.

## Further reactions
Cobalt-sirohydrochlorin => Cobalt-factor III. Cobalt-sirohydrochlorin + S-Adenosyl-L-methionine <=> Cobalt-factor III + S-Adenosyl-L-homocysteine (R05808, EC 2.1.1.151). Catalysed by precorrin-2/cobalt-factor-2 C20-methyltransferase: RX331_26590, RX331_27330, RX331_38510.
Cobalt-factor III => Cobalt-precorrin 4. S-Adenosyl-L-methionine + Cobalt-factor III + Reduced acceptor <=> S-Adenosyl-L-homocysteine + Cobalt-precorrin 4 + Acceptor (R11580, EC 2.1.1.272). Catalysed by precorrin-3B C17-methyltransferase / cobalt-factor III methyltransferase: cobJ.
Cobalt-precorrin 4 => Cobalt-precorrin 5A. Cobalt-precorrin 4 + S-Adenosyl-L-methionine <=> Cobalt-precorrin 5A + S-Adenosyl-L-homocysteine (R05810, EC 2.1.1.271). Catalysed by precorrin-4/cobalt-precorrin-4 C11-methyltransferase: cobM.
Cobalt-precorrin 5A => Cobalt-precorrin 5B. Cobalt-precorrin 5A + H2O <=> Cobalt-precorrin 5B + Acetaldehyde (R07772, EC 3.7.1.12). Catalysed by cobalt-precorrin 5A hydrolase: RX331_26570.
Cobalt-dihydro-precorrin 6 => Cobalt-precorrin 7. Cobalt-dihydro-precorrin 6 + S-Adenosyl-L-methionine <=> Cobalt-precorrin 7 + S-Adenosyl-L-homocysteine + CO2 (R07774, EC 2.1.1.196). Catalysed by precorrin-6B C5,15-methyltransferase / cobalt-precorrin-6B C5,C15-methyltransferase: cbiE.
Cobalt-precorrin 7 => Cobalt-precorrin 8. Cobalt-precorrin 7 + S-Adenosyl-L-methionine <=> Cobalt-precorrin 8 + S-Adenosyl-L-homocysteine (R07775, EC 2.1.1.289). Catalysed by precorrin-6B C5,15-methyltransferase / cobalt-precorrin-6B C5,C15-methyltransferase: cbiE.
Coproporphyrin III => Fe-coproporphyrin III. Fe-coproporphyrin III + 2 H+ <=> Coproporphyrin III + Fe2+ (R11329, EC 4.99.1.9). Catalysed by protoporphyrin/coproporphyrin ferrochelatase: hemH.
Glycine => 5-Aminolevulinate. Succinyl-CoA + Glycine <=> 5-Aminolevulinate + CoA + CO2 (R00830, EC 2.3.1.37). Catalysed by 5-aminolevulinate synthase: hemA (RX331_03775).
Cob(I)yrinate a,c diamide => Adenosyl cobyrinate a,c diamide. Cob(I)yrinate a,c diamide + ATP <=> Adenosyl cobyrinate a,c diamide + Triphosphate (R05220, EC 2.5.1.17). Catalysed by cob(I)alamin adenosyltransferase: cobO.
Uroporphyrinogen I => Coproporphyrinogen I. Uroporphyrinogen I <=> Coproporphyrinogen I + 4 CO2 (R04972, EC 4.1.1.37). Catalysed by uroporphyrinogen decarboxylase: hemE.
Fe2+ => Fe3+. Oxygen + 4 Fe2+ + 4 H+ <=> 4 Fe3+ + 2 H2O (R00078, EC 1.16.3.1). Catalysed by bacterioferritin: bfr (RX331_31460).
Cob(I)alamin => Cobamide coenzyme. ATP + Cob(I)alamin <=> Triphosphate + Cobamide coenzyme (R01492, EC 2.5.1.17). Catalysed by cob(I)alamin adenosyltransferase: cobO.
Cobinamide => Adenosyl cobinamide. ATP + Cobinamide <=> Triphosphate + Adenosyl cobinamide (R07268, EC 2.5.1.17). Catalysed by cob(I)alamin adenosyltransferase: cobO.

## Modules complete in this genome
Cobalamin biosynthesis, cobyrinate a,c-diamide => cobalamin (M00122)
